rc_C_griseus (natJimenez/eukaryo_methods): Drug metabolism - cytochrome P450
Organism: an organism or community that the file does not name
33 reactions and 42 genes.
The model file names no subsystems; reactions are grouped by the subsystem or pathway that their identifiers have in BiGG, VMH, KEGG or MetaCyc, so a group may be only a fragment of its pathway.

- [Reduced NADPH---hemoprotein reductase] + codeine + oxygen → [Oxidized NADPH---hemoprotein reductase] + formaldehyde + morphine + H2O in the system. R03697 (EC 1.14.14.1), encoded by EGW10678.1 or EGW10673.1 or EGW10675.1 or EGW14815.1 or EGW10677.1 or EGW10676.1.
- morphine + UDP-alpha-D-glucuronate → Morphine-3-glucuronide + UDP in the system. R08262 (EC 2.4.1.17), no gene assigned.
- morphine + UDP-alpha-D-glucuronate → Morphine-6-glucuronide + UDP in the system. R08263 (EC 2.4.1.17), no gene assigned.
- codeine + UDP-alpha-D-glucuronate → Codeine-6-glucuronide + UDP in the system. R08261 (EC 2.4.1.17), no gene assigned.
- [Reduced NADPH---hemoprotein reductase] + codeine + oxygen → [Oxidized NADPH---hemoprotein reductase] + Norcodeine + formaldehyde + H2O in the system. R08264 (EC 1.14.14.-), encoded by EGV99122.1 or EGV96296.1 or EGV93386.1.
- tamoxifen + NADPH + oxygen + H+ → Tamoxifen N-oxide + NADP+ + H2O in the system. tamoxifen,NADPH:oxygen oxidoreductase (N-oxide-forming) (EC 1.14.13.8), encoded by EGW09227.1 or EGW03295.1 or EGW03294.1 or EGW10325.1.
- tamoxifen + NADPH + oxygen + H+ → Hydroxytamoxifen + NADP+ + H2O in the system. R08267 (EC 1.14.14.1, 1.14.14.-), no gene assigned.
- N-Desmethyltamoxifen + NADPH + oxygen + H+ → Endoxifen + NADP+ + H2O in the system. R08270 (EC 1.14.14.1), encoded by EGW10678.1 or EGW10673.1 or EGW10675.1 or EGW14815.1 or EGW10677.1 or EGW10676.1.
- tamoxifen + NADPH + oxygen + H+ → alpha-Hydroxytamoxifen + NADP+ + H2O in the system. R08271 (EC 1.14.14.-), encoded by EGV99122.1 or EGV96296.1 or EGV93386.1.
- N-Desmethyltamoxifen + NADPH + oxygen + H+ → alpha-Hydroxy-N-desmethyltamoxifen + NADP+ + H2O in the system. R08274 (EC 1.14.14.-), encoded by EGV99122.1 or EGV96296.1 or EGV93386.1.
- Cyclophosphamide (C07888) + NADPH + oxygen + H+ → 4-Hydroxycyclophosphamide + NADP+ + H2O in the system. R08275 (EC 1.14.14.-), no gene assigned.
- Aldophosphamide + glutathione → 4-Glutathionyl cyclophosphamide + H2O in the system. 4-glutathionyl cyclophosphamide hydrolase (EC 2.5.1.18), no gene assigned.
- Aldophosphamide + NADH + H+ → Alcophosphamide + NAD+ in the system. alcophosphamide:NAD+ oxidoreductase (EC 1.1.1.1), encoded by EGW03289.1 or EGW12439.1 or EGW15111.1 or EGW14413.1 or EGW15117.1 or EGW03288.1.
- Aldophosphamide + NAD+ + H2O → Carboxyphosphamide + NADH + H+ in the system. carboxyphosphamide:NAD+ oxidoreductase (EC 1.2.1.5), encoded by EGW12364.1 or EGW01285.1 or EGW01286.1.
- Aldophosphamide + NADP+ + H2O → Carboxyphosphamide + NADPH + H+ in the system. carboxyphosphamide:NADP+ oxidoreductase (EC 1.2.1.5), encoded by EGW12364.1 or EGW01285.1 or EGW01286.1.
- Ifosfamide + NADPH + oxygen + H+ → 4-Hydroxyifosfamide + NADP+ + H2O in the system. R08285 (EC 1.14.14.-), no gene assigned.
- Lidocaine + NADPH + oxygen + H+ → 3-Hydroxylidocaine + NADP+ + H2O in the system. R08294 (EC 1.14.14.1, 1.14.14.-), encoded by EGW02098.1 or EGV99122.1 or EGW02097.1 or EGV96296.1 or EGV93386.1.
- Felbamate + NADPH + oxygen + H+ → p-Hydroxyfelbamate + NADP+ + H2O in the system. R08303 (EC 1.14.14.-), encoded by EGW04815.1 or EGV99122.1 or EGW13565.1 or EGV96296.1 or EGV93386.1 or EGV95893.1 or EGW04178.1.
- Felbamate + NADPH + oxygen + H+ → 2-Hydroxyfelbamate + NADP+ + H2O in the system. R08304 (EC 1.14.14.-), encoded by EGW04815.1 or EGV99122.1 or EGW13565.1 or EGV96296.1 or EGV93386.1 or EGV95893.1 or EGW04178.1.
- 2-Phenyl-1,3-propanediol monocarbamate + NAD+ → 3-Carbamoyl-2-phenylpropionaldehyde + NADH + H+ in the system. 2-phenyl-1,3-propanediol monocarbamate:NAD+ oxidoreductase (EC 1.1.1.1), encoded by EGW03289.1 or EGW12439.1 or EGW15111.1 or EGW14413.1 or EGW15117.1 or EGW03288.1.
- 3-Carbamoyl-2-phenylpropionaldehyde + NAD+ + H2O → 3-Carbamoyl-2-phenylpropionic acid + NADH + H+ in the system. 3-carbamoyl-2-phenylpropionaldehyde:NAD+ oxidoreductase (EC 1.2.1.5), encoded by EGW12364.1 or EGW01285.1 or EGW01286.1.
- 4-Hydroxy-5-phenyltetrahydro-1,3-oxazin-2-one + NAD+ → 5-Phenyl-1,3-oxazinane-2,4-dione + NADH + H+ in the system. 4-hydroxy-5-phenyltetrahydro-1,3-oxazin-2-one:NAD+ oxidoreductase (EC 1.1.1.1), encoded by EGW03289.1 or EGW12439.1 or EGW15111.1 or EGW14413.1 or EGW15117.1 or EGW03288.1.
- Carbamazepine + NADPH + oxygen + H+ → Carbamazepine-10,11-epoxide + NADP+ + H2O in the system. R08312 (EC 1.14.14.1, 1.14.14.-), no gene assigned.
- Carbamazepine + NADPH + oxygen + H+ → 3-Hydroxycarbamazepine + NADP+ + H2O in the system. R08313 (EC 1.14.14.-), no gene assigned.
- Valproic acid + NADPH + oxygen + H+ → 4-Hydroxyvalproic acid + NADP+ + H2O in the system. R08325 (EC 1.14.14.-), no gene assigned.
- Valproic acid + NADPH + oxygen + H+ → 5-Hydroxyvalproic acid + NADP+ + H2O in the system. R08326 (EC 1.14.14.-), no gene assigned.
- Valproic acid + NADPH + oxygen + H+ → 3-Hydroxyvalproic acid + NADP+ + H2O in the system. R08327 (EC 1.14.14.-), encoded by EGW14145.1 or EGW12818.1 or EGW06424.1 or EGW06426.1 or EGW12817.1 or EGW06420.1.
- Citalopram + oxygen + H2O → Citalopram aldehyde + dimethylamine + hydrogen peroxide in the system. Citalopram:oxygen oxidoreductase(deaminating)(flavin-containing) (EC 1.4.3.4), encoded by EGV97092.1 or EGV97091.1.
- Citalopram aldehyde + oxygen + H2O → Citalopram propionic acid + hydrogen peroxide in the system. citalopram aldehyde:oxygen oxidoreductase (EC 1.2.3.1), encoded by EGV99450.1 or EGW09293.1 or EGW11977.1 or EGW11978.1 or EGV92176.1 or EGV99451.1.
- Demethylcitalopram + oxygen + H2O → Citalopram aldehyde + hydrogen peroxide + methylamine in the system. Demethylcitalopram:oxygen oxidoreductase(deaminating)(flavin-containing) (EC 1.4.3.4), encoded by EGV97092.1 or EGV97091.1.
- Didemethylcitalopram + oxygen + H2O → ammonia + Citalopram aldehyde + hydrogen peroxide in the system. didemethylcitalopram:oxygen oxidoreductase(deaminating)(flavin-containing) (EC 1.4.3.4), encoded by EGV97092.1 or EGV97091.1.
- Aldophosphamide → acrolein + Phosphoramide mustard in the system. R08279, no gene assigned.
- Aldoifosfamide → acrolein + Isophosphoramide mustard in the system. R08289, no gene assigned.

Genes: EGW10678.1, EGW10673.1, EGW10675.1, EGW14815.1, EGW10677.1, EGW10676.1, EGV99122.1, EGV96296.1, EGV93386.1, EGW09227.1, EGW03295.1, EGW03294.1, EGW10325.1, EGW03289.1, EGW12439.1, EGW15111.1, EGW14413.1, EGW15117.1, EGW03288.1, EGW12364.1, EGW01285.1, EGW01286.1, EGW02098.1, EGW02097.1, EGW04815.1, EGW13565.1, EGV95893.1, EGW04178.1, EGW14145.1, EGW12818.1, EGW06424.1, EGW06426.1, EGW12817.1, EGW06420.1, EGV97092.1, EGV97091.1, EGV99450.1, EGW09293.1, EGW11977.1, EGW11978.1, EGV92176.1, EGV99451.1